bin_011 (David-Lee86/min-com-choc): [2Fe-2S] iron-sulfur cluster biosynthesis
Organism: an organism or community that the file does not name
10 reactions and 4 genes.

reaction | equation | compartment | EC | gene rule | PMID
RXN-14388 | a [cysteine desulfurase]-[scaffold protein-(2Fe-2S)] complex + an [Fe-S cluster biosynthesis co-chaperone] → a [co-chaperone]-[scaffold protein-(2Fe-2S)] complex + an [L-cysteine desulfurase] | cytosol | - | - | -
RXN-14389 | a [co-chaperone]-[scaffold protein-(2Fe-2S)] complex + an [Fe-S cluster biosynthesis chaperone]-ATP → a [chaperone-ATP]-[co-chaperone]-[scaffold protein-(2Fe-2S)] complex | cytosol | - | - | -
RXN-14390 | a [chaperone-ATP]-[co-chaperone]-[scaffold protein-(2Fe-2S)] complex + an apo-iron-sulfur protein → a [chaperone-ADP]-[disordered-form scaffold protein] complex + an [Fe-S cluster biosynthesis co-chaperone] + an [2Fe-2S] cluster protein + phosphate | cytosol | - | - | -
RXN-14391 | a [chaperone-ADP]-[disordered-form scaffold protein] complex + ATP → an [Fe-S cluster biosynthesis chaperone]-ATP + a [disordered-form [Fe-S] cluster scaffold protein] + ADP | cytosol | - | - | -
RXN-14381 | an S-sulfanyl-[L-cysteine desulfurase] + a [disordered-form [Fe-S] cluster scaffold protein] → an S-sulfanyl-[cysteine desulfurase]-[disordered-form scaffold protein] complex | cytosol | - | - | -
RXN-14384 | an S-sulfanyl-[cysteine desulfurase]-[disordered-form scaffold protein] complex → a [cysteine desulfurase]-S-sulfanyl-[disordered-form scaffold protein] complex | cytosol | - | - | -
RXN-14385 | L-cysteine + a [cysteine desulfurase]-S-sulfanyl-[disordered-form scaffold protein] complex → L-alanine + an S-sulfanyl-[cysteine desulfurase]-S-sulfanyl-[disordered-form scaffold protein] complex | cytosol | - | (bin_011_contig29_4808_5386_-) or (bin_011_contig30_68525_69688_+) or (bin_011_contig29_4320_4772_-) or (bin_011_contig15_51010_52182_-) | -
RXN-14386 | an S-sulfanyl-[cysteine desulfurase]-S-sulfanyl-[disordered-form scaffold protein] complex → a [cysteine desulfurase]-(S-sulfanyl)2-[disordered-form scaffold protein] complex | cytosol | - | - | -
RXN-14387 | a [cysteine desulfurase]-(S-sulfanyl)2-[disordered-form scaffold protein] complex + 2 Fe3+ → a [cysteine desulfurase]-[scaffold protein-(2Fe-2S)] complex | cytosol | - | - | -
RXN-15881: IscS | L-cysteine + an [L-cysteine desulfurase] → L-alanine + an S-sulfanyl-[L-cysteine desulfurase] | cytosol | - | (bin_011_contig30_68525_69688_+) or (bin_011_contig29_4808_5386_-) or (bin_011_contig29_4320_4772_-) or (bin_011_contig15_51010_52182_-) | -